# Biosynthesis of secondary metabolites - Bacillus methanolicus (part 3 of 3)
KEGG pathway bmet01110
Organism: Bacillus methanolicus (Prokaryotes > Bacteria > Bacilli > Bacillus)
Derived from the reference map by orthology, which does not show that the pathway is active here.

## Further reactions
ADP <=> ATP. ATP + NDP <=> ADP + Nucleoside triphosphate (R00331, EC 2.7.4.6). Catalysed by nucleoside-diphosphate kinase: ndk (BMMGA3_10755).
L-Ornithine <=> L-Glutamate 5-semialdehyde. L-Ornithine + 2-Oxoglutarate <=> L-Glutamate 5-semialdehyde + L-Glutamate (R00667, EC 2.6.1.13). Catalysed by ornithine--oxo-acid transaminase: rocD (BMMGA3_14060).
L-Glutamate 5-semialdehyde <=> L-Glutamyl 5-phosphate. L-Glutamate 5-semialdehyde + Orthophosphate + NADP+ <=> L-Glutamyl 5-phosphate + NADPH + H+ (R03313, EC 1.2.1.41). Catalysed by glutamate-5-semialdehyde dehydrogenase: proA (BMMGA3_08845).
N-Acetyl-L-glutamate 5-semialdehyde <=> N-Acetyl-L-glutamate 5-phosphate. N-Acetyl-L-glutamate 5-semialdehyde + Orthophosphate + NADP+ <=> N-Acetyl-L-glutamate 5-phosphate + NADPH + H+ (R03443, EC 1.2.1.38). Catalysed by N-acetyl-gamma-glutamyl-phosphate reductase: argC (BMMGA3_04420).
S-Adenosylmethioninamine + Putrescine <=> Spermidine. S-Adenosylmethioninamine + Putrescine <=> 5'-Methylthioadenosine + Spermidine (R01920, EC 2.5.1.16). Catalysed by spermidine synthase: speE (BMMGA3_16215).
sn-Glycerol 3-phosphate <=> Glycerone phosphate. sn-Glycerol 3-phosphate + NAD+ <=> Glycerone phosphate + NADH + H+ (R00842, EC 1.1.1.94). Catalysed by glycerol-3-phosphate dehydrogenase (NAD(P)+): gpsA (BMMGA3_10805).
sn-Glycerol 3-phosphate <=> Glycerone phosphate. sn-Glycerol 3-phosphate + NADP+ <=> Glycerone phosphate + NADPH + H+ (R00844, EC 1.1.1.94). Catalysed by glycerol-3-phosphate dehydrogenase (NAD(P)+): gpsA.
sn-Glycerol 3-phosphate <=> Glycerone phosphate. sn-Glycerol 3-phosphate + FAD <=> Glycerone phosphate + FADH2 (R00848, EC 1.1.5.3). Catalysed by glycerol-3-phosphate dehydrogenase: glpD (BMMGA3_09825).
sn-Glycerol 3-phosphate <=> 1-Acyl-sn-glycerol 3-phosphate. Acyl phosphate + sn-Glycerol 3-phosphate <=> 1-Acyl-sn-glycerol 3-phosphate + Orthophosphate (R12241, EC 2.3.1.275). Catalysed by acyl phosphate:glycerol-3-phosphate acyltransferase: BMMGA3_01800, plsY (BMMGA3_07660).
D-Ribulose 5-phosphate <=> D-Xylulose 5-phosphate (R01529, EC 5.1.3.1). Catalysed by ribulose-phosphate 3-epimerase: rpeC (BMMGA3_05905), rpeP (BMMGA3_17260).
2-Polyprenyl-6-methoxy-1,4-benzoquinone <=> 2-Polyprenyl-3-methyl-6-methoxy-1,4-benzoquinone. 2-Polyprenyl-6-methoxy-1,4-benzoquinone + S-Adenosyl-L-methionine <=> 2-Polyprenyl-3-methyl-6-methoxy-1,4-benzoquinone + S-Adenosyl-L-homocysteine (R08774). Catalysed by demethylmenaquinone methyltransferase / 2-methoxy-6-polyprenyl-1,4-benzoquinol methylase: ubiE.
D-Fructose 6-phosphate <=> D-Fructose 1,6-bisphosphate. ATP + D-Fructose 6-phosphate <=> ADP + D-Fructose 1,6-bisphosphate (R00756, EC 2.7.1.11). Catalysed by 6-phosphofructokinase 1: pfkC (BMMGA3_13085), pfkP (BMMGA3_17235).
D-Fructose 1,6-bisphosphate <=> Glycerone phosphate + D-Glyceraldehyde 3-phosphate (R01068, EC 4.1.2.13). Catalysed by fructose-bisphosphate aldolase, class II: fbaC (BMMGA3_16125), fbaP (BMMGA3_17215); fructose-bisphosphate aldolase / 2-amino-3,7-dideoxy-D-threo-hept-6-ulosonate synthase: BMMGA3_07340.
D-Glyceraldehyde 3-phosphate <=> Glycerone phosphate (R01015, EC 5.3.1.1). Catalysed by triosephosphate isomerase (TIM): tpiA (BMMGA3_14650).
D-Glyceraldehyde 3-phosphate <=> 3-Phospho-D-glyceroyl phosphate. D-Glyceraldehyde 3-phosphate + Orthophosphate + NAD+ <=> 3-Phospho-D-glyceroyl phosphate + NADH + H+ (R01061, EC 1.2.1.12, 1.2.1.59). Catalysed by glyceraldehyde 3-phosphate dehydrogenase (phosphorylating): gap (BMMGA3_14660); glyceraldehyde-3-phosphate dehydrogenase (NAD(P)+) (phosphorylating): gapB (BMMGA3_13005).
D-Glyceraldehyde 3-phosphate <=> 3-Phospho-D-glyceroyl phosphate. D-Glyceraldehyde 3-phosphate + Orthophosphate + NADP+ <=> 3-Phospho-D-glyceroyl phosphate + NADPH + H+ (R01063, EC 1.2.1.59). Catalysed by glyceraldehyde-3-phosphate dehydrogenase (NAD(P)+) (phosphorylating): gapB.
D-Glyceraldehyde 3-phosphate + D-Fructose 6-phosphate <=> D-Erythrose 4-phosphate + D-Xylulose 5-phosphate. D-Fructose 6-phosphate + D-Glyceraldehyde 3-phosphate <=> D-Erythrose 4-phosphate + D-Xylulose 5-phosphate (R01067, EC 2.2.1.1). Catalysed by transketolase: tktC (BMMGA3_06720), tktP (BMMGA3_17220).
D-Glyceraldehyde 3-phosphate + Sedoheptulose 7-phosphate <=> D-Xylulose 5-phosphate + D-Ribose 5-phosphate. Sedoheptulose 7-phosphate + D-Glyceraldehyde 3-phosphate <=> D-Ribose 5-phosphate + D-Xylulose 5-phosphate (R01641, EC 2.2.1.1). Catalysed by transketolase: tktC, tktP.
D-Ribose 5-phosphate <=> 5-Phospho-alpha-D-ribose 1-diphosphate. ATP + D-Ribose 5-phosphate <=> AMP + 5-Phospho-alpha-D-ribose 1-diphosphate (R01049, EC 2.7.6.1). Catalysed by ribose-phosphate pyrophosphokinase: prs (BMMGA3_00295).
D-Ribose 5-phosphate <=> D-Ribulose 5-phosphate (R01056, EC 5.3.1.6). Catalysed by ribose 5-phosphate isomerase B: rpiB (BMMGA3_16050).
D-Glyceraldehyde 3-phosphate + Sedoheptulose 7-phosphate <=> D-Erythrose 4-phosphate + D-Fructose 6-phosphate. Sedoheptulose 7-phosphate + D-Glyceraldehyde 3-phosphate <=> D-Erythrose 4-phosphate + D-Fructose 6-phosphate (R08575, EC 2.2.1.2). Catalysed by transaldolase: tal (BMMGA3_16120).
D-Fructose 6-phosphate <=> D-Fructose 1,6-bisphosphate. D-Fructose 1,6-bisphosphate + H2O <=> D-Fructose 6-phosphate + Orthophosphate (R00762, EC 3.1.3.11). Catalysed by fructose-1,6-bisphosphatase II: glpXC (BMMGA3_16110), glpXP (BMMGA3_17210).
L-Aspartate 4-semialdehyde + 6-Deoxy-5-ketofructose 1-phosphate <=> 2-Amino-3,7-dideoxy-D-threo-hept-6-ulosonic acid. L-Aspartate 4-semialdehyde + 6-Deoxy-5-ketofructose 1-phosphate <=> 2-Amino-3,7-dideoxy-D-threo-hept-6-ulosonic acid + Hydroxypyruvaldehyde phosphate (R08568, EC 2.2.1.10). Catalysed by fructose-bisphosphate aldolase / 2-amino-3,7-dideoxy-D-threo-hept-6-ulosonate synthase: BMMGA3_07340.
2-Oxoadipate <=> Glutaryl-CoA. 2-Oxoadipate + CoA + NAD+ <=> Glutaryl-CoA + CO2 + NADH + H+ (R01933, EC 1.2.1.-). Catalysed by dihydrolipoyl dehydrogenase: pdhD, bfmBC; 2-oxoglutarate dehydrogenase E2 component (dihydrolipoamide succinyltransferase): odhB.
Indole <=> L-Tryptophan. L-Serine + Indole <=> L-Tryptophan + H2O (R00674, EC 4.2.1.20). Catalysed by tryptophan synthase alpha chain: trpA; tryptophan synthase beta chain: BMMGA3_09100, trpB.
S-Adenosyl-L-methionine <=> S-Adenosylmethioninamine. S-Adenosyl-L-methionine + H+ <=> S-Adenosylmethioninamine + CO2 (R00178, EC 4.1.1.50). Catalysed by S-adenosylmethionine decarboxylase: speH (BMMGA3_13000).
2,3,4,5-Tetrahydrodipicolinate <=> N-Acetyl-L-2-amino-6-oxopimelate. 2,3,4,5-Tetrahydrodipicolinate + Acetyl-CoA + H2O <=> N-Acetyl-L-2-amino-6-oxopimelate + CoA (R04364, EC 2.3.1.89). Catalysed by tetrahydrodipicolinate N-acetyltransferase: dapH (BMMGA3_05250).
L-Arginine <=> Urea + L-Ornithine. L-Arginine + H2O <=> L-Ornithine + Urea (R00551, EC 3.5.3.1). Catalysed by arginase: rocF (BMMGA3_00985).
L-Arginine <=> Agmatine. L-Arginine <=> Agmatine + CO2 (R00566, EC 4.1.1.19). Catalysed by arginine decarboxylase: speA (BMMGA3_05340).
Agmatine <=> Putrescine. Agmatine + H2O <=> Putrescine + Urea (R01157, EC 3.5.3.11). Catalysed by agmatinase: speB (BMMGA3_16210).
Propanoyl-CoA <=> (S)-Methylmalonyl-CoA. ATP + Propanoyl-CoA + HCO3- <=> ADP + Orthophosphate + (S)-Methylmalonyl-CoA (R01859, EC 6.4.1.3). Catalysed by propionyl-CoA carboxylase beta subunit: yqjD (BMMGA3_11265).
Prephenate <=> 3-(4-Hydroxyphenyl)pyruvate. Prephenate + NAD+ <=> 3-(4-Hydroxyphenyl)pyruvate + CO2 + NADH + H+ (R01728, EC 1.3.1.12). Catalysed by prephenate dehydrogenase: tyrA (BMMGA3_10725).
Isocitrate <=> Oxalosuccinate. Isocitrate + NADP+ <=> Oxalosuccinate + NADPH + H+ (R01899, EC 1.1.1.42). Catalysed by isocitrate dehydrogenase: icd (BMMGA3_13055).
Oxalosuccinate <=> 2-Oxoglutarate. Oxalosuccinate <=> 2-Oxoglutarate + CO2 (R00268, EC 1.1.1.42). Catalysed by isocitrate dehydrogenase: icd.
(S)-Malate <=> Oxaloacetate. (S)-Malate + Quinone <=> Oxaloacetate + Hydroquinone (R00361, EC 1.1.5.4). Catalysed by malate dehydrogenase (quinone): mqo (BMMGA3_01925).
(S)-Malate <=> Fumarate. (S)-Malate <=> Fumarate + H2O (R01082, EC 4.2.1.2). Catalysed by fumarate hydratase, class I: fumA (BMMGA3_03305); fumarate hydratase, class II: fumC (BMMGA3_03935).
D-Glucose 1-phosphate <=> alpha-D-Glucose 6-phosphate (R00959, EC 5.4.2.2). Catalysed by phosphoglucomutase: pgcA (BMMGA3_03785).
alpha-D-Glucose 6-phosphate <=> beta-D-Glucose 6-phosphate (R02739, EC 5.3.1.9). Catalysed by glucose-6-phosphate isomerase: pgi (BMMGA3_14045).
beta-D-Glucose 6-phosphate <=> D-Glucono-1,5-lactone 6-phosphate. beta-D-Glucose 6-phosphate + NADP+ <=> D-Glucono-1,5-lactone 6-phosphate + NADPH + H+ (R02736, EC 1.1.1.363, 1.1.1.49). Catalysed by glucose-6-phosphate 1-dehydrogenase: zwf1 (BMMGA3_06850), zwf2 (BMMGA3_11235).
D-Glucono-1,5-lactone 6-phosphate <=> 6-Phospho-D-gluconate. D-Glucono-1,5-lactone 6-phosphate + H2O <=> 6-Phospho-D-gluconate (R02035, EC 3.1.1.31). Catalysed by 6-phosphogluconolactonase: pgl (BMMGA3_02800).
6-Phospho-D-gluconate <=> D-Ribulose 5-phosphate. 6-Phospho-D-gluconate + NADP+ <=> D-Ribulose 5-phosphate + CO2 + NADPH + H+ (R01528, EC 1.1.1.44). Catalysed by 6-phosphogluconate dehydrogenase: gnd (BMMGA3_11245).
6-Phospho-D-gluconate <=> D-Ribulose 5-phosphate. 6-Phospho-D-gluconate + NAD+ <=> D-Ribulose 5-phosphate + CO2 + NADH + H+ (R10221, EC 1.1.1.343). Catalysed by 6-phosphogluconate dehydrogenase: gnd.
beta-D-Glucose 6-phosphate <=> D-Glucono-1,5-lactone 6-phosphate. beta-D-Glucose 6-phosphate + NAD+ <=> D-Glucono-1,5-lactone 6-phosphate + NADH + H+ (R10907, EC 1.1.1.363). Catalysed by glucose-6-phosphate 1-dehydrogenase: zwf1, zwf2.
alpha-D-Glucose 6-phosphate <=> beta-D-Fructose 6-phosphate (R02740, EC 5.3.1.9). Catalysed by glucose-6-phosphate isomerase: pgi.
alpha-D-Glucose 6-phosphate <=> D-Fructose 6-phosphate (R13199, EC 5.3.1.9). Catalysed by glucose-6-phosphate isomerase: pgi.
D-Glucose 1-phosphate <=> D-Glucose 6-phosphate (R08639, EC 5.4.2.2). Catalysed by phosphoglucomutase: pgcA.
D-Glucose 6-phosphate <=> D-Glucose. ATP + D-Glucose <=> ADP + D-Glucose 6-phosphate (R00299, EC 2.7.1.2). Catalysed by glucokinase: glcK (BMMGA3_11670).
D-Gluconic acid <=> 6-Phospho-D-gluconate. ATP + D-Gluconic acid <=> ADP + 6-Phospho-D-gluconate (R01737, EC 2.7.1.12). Catalysed by gluconokinase: gntK (BMMGA3_01120).
D-Glucose 6-phosphate <=> D-Fructose 6-phosphate (R00771, EC 5.3.1.9). Catalysed by glucose-6-phosphate isomerase: pgi.
1D-myo-Inositol 3-phosphate <=> myo-Inositol. 1D-myo-Inositol 3-phosphate + H2O <=> myo-Inositol + Orthophosphate (R01187, EC 3.1.3.25). Catalysed by myo-inositol-1(or 4)-monophosphatase: suhB (BMMGA3_05360), BMMGA3_08040.
Starch <=> D-Glucose 1-phosphate. Starch + Orthophosphate <=> Amylose + D-Glucose 1-phosphate (R02111, EC 2.4.1.1). Catalysed by glycogen phosphorylase: glgP (BMMGA3_13715); pullulanase: amyX (BMMGA3_13410).
Starch <=> Maltose + Dextrin. Starch <=> Dextrin + Maltose (R02112, EC 3.2.1.133). Catalysed by cyclomaltodextrinase / maltogenic alpha-amylase / neopullulanase: BMMGA3_04340.
Maltodextrin <=> Maltose. Maltodextrin + H2O <=> Maltose (R11262, EC 3.2.1.133). Catalysed by cyclomaltodextrinase / maltogenic alpha-amylase / neopullulanase: BMMGA3_04340.
L-Homoserine <=> O-Succinyl-L-homoserine. Succinyl-CoA + L-Homoserine <=> CoA + O-Succinyl-L-homoserine (R01777, EC 2.3.1.46). Catalysed by homoserine O-succinyltransferase/O-acetyltransferase: metA (BMMGA3_10310).
O-Succinyl-L-homoserine <=> Succinate + L-Cystathionine. O-Succinyl-L-homoserine + L-Cysteine <=> L-Cystathionine + Succinate (R03260, EC 2.5.1.48). Catalysed by cystathionine gamma-synthase: metI (BMMGA3_08600).
Succinate <=> Succinyl-CoA. ATP + Succinate + CoA <=> ADP + Orthophosphate + Succinyl-CoA (R00405, EC 6.2.1.5). Catalysed by succinyl-CoA synthetase alpha subunit: sucD (BMMGA3_06060); succinyl-CoA synthetase beta subunit: sucC (BMMGA3_06055).
Succinate <=> Fumarate. Quinone + Succinate <=> Hydroquinone + Fumarate (R02164, EC 1.3.5.1). Catalysed by succinate dehydrogenase flavoprotein subunit: sdhA (BMMGA3_12830); succinate dehydrogenase iron-sulfur subunit: sdhB (BMMGA3_12825); succinate dehydrogenase cytochrome b subunit: sdhC (BMMGA3_12835).
L-Threonine <=> 2-Oxobutanoate. L-Threonine <=> 2-Oxobutanoate + Ammonia (R00996, EC 4.3.1.19). Catalysed by threonine dehydratase: ilvA.
Fe-coproporphyrin III <=> Coproporphyrin III. Fe-coproporphyrin III + 2 H+ <=> Coproporphyrin III + Fe2+ (R11329, EC 4.99.1.9). Catalysed by protoporphyrin/coproporphyrin ferrochelatase: hemH.
Aminofructose 6-phosphate <=> Iminoerythrose 4-phosphate. Aminofructose 6-phosphate + D-Ribose 5-phosphate <=> Iminoerythrose 4-phosphate + Sedoheptulose 7-phosphate (R06590, EC 2.2.1.1). Catalysed by transketolase: tktC, tktP.
AMP <=> ADP. ATP + AMP <=> 2 ADP (R00127, EC 2.7.4.3). Catalysed by adenylate kinase: adk (BMMGA3_00800).
IMP <=> 1-(5'-Phosphoribosyl)-5-formamido-4-imidazolecarboxamide. IMP + H2O <=> 1-(5'-Phosphoribosyl)-5-formamido-4-imidazolecarboxamide (R01127, EC 3.5.4.10). Catalysed by phosphoribosylaminoimidazolecarboxamide formyltransferase / IMP cyclohydrolase: purH (BMMGA3_01685).
IMP <=> Xanthosine 5'-phosphate. IMP + NAD+ + H2O <=> Xanthosine 5'-phosphate + NADH + H+ (R01130, EC 1.1.1.205). Catalysed by IMP dehydrogenase: guaB (BMMGA3_00070).
Xanthosine 5'-phosphate <=> Xanthine. Xanthosine 5'-phosphate + Diphosphate <=> Xanthine + 5-Phospho-alpha-D-ribose 1-diphosphate (R02142, EC 2.4.2.22, 2.4.2.8). Catalysed by hypoxanthine phosphoribosyltransferase: hprT (BMMGA3_00385); xanthine phosphoribosyltransferase: xpt (BMMGA3_10445).
Xanthosine 5'-phosphate <=> Xanthosine. Xanthosine 5'-phosphate + H2O <=> Xanthosine + Orthophosphate (R02719, EC 3.1.3.5). Catalysed by 5'-nucleotidase: yunD (BMMGA3_14325).
Xanthosine <=> Xanthine. Xanthosine + Orthophosphate <=> Xanthine + alpha-D-Ribose 1-phosphate (R02297, EC 2.4.2.1). Catalysed by purine-nucleoside phosphorylase: punA (BMMGA3_11095); purine-nucleoside phosphorylase: deoD (BMMGA3_10080).
L-Asparagine <=> L-Aspartate. L-Asparagine + H2O <=> L-Aspartate + Ammonia (R00485, EC 3.5.1.1). Catalysed by L-asparaginase: ansA (BMMGA3_10885).
Sulfate <=> Adenylyl sulfate. ATP + Sulfate <=> Diphosphate + Adenylyl sulfate (R00529, EC 2.7.7.4). Catalysed by sulfate adenylyltransferase: sat (BMMGA3_02560).
L-Asparagine <=> L-Aspartate. ATP + L-Aspartate + L-Glutamine + H2O <=> AMP + Diphosphate + L-Asparagine + L-Glutamate (R00578, EC 6.3.5.4). Catalysed by asparagine synthase (glutamine-hydrolysing): asnO (BMMGA3_04335), asnB (BMMGA3_13560).
N-Acetylornithine <=> L-Ornithine. N-Acetylornithine + H2O <=> Acetate + L-Ornithine (R00669, EC 3.5.1.16). Catalysed by acetylornithine deacetylase: yodQ (BMMGA3_10145).
Ethanol <=> Acetaldehyde. Ethanol + NAD+ <=> Acetaldehyde + NADH + H+ (R00754, EC 1.1.1.1). Catalysed by alcohol dehydrogenase: mdh2 (BMMGA3_03335), mdh3 (BMMGA3_09375).
5-Phosphoribosylamine <=> 5-Phospho-alpha-D-ribose 1-diphosphate. 5-Phosphoribosylamine + Diphosphate + L-Glutamate <=> L-Glutamine + 5-Phospho-alpha-D-ribose 1-diphosphate + H2O (R01072, EC 2.4.2.14). Catalysed by amidophosphoribosyltransferase: purF (BMMGA3_01670).
L-Leucine <=> 4-Methyl-2-oxopentanoate. L-Leucine + H2O + NAD+ <=> 4-Methyl-2-oxopentanoate + Ammonia + NADH + H+ (R01088, EC 1.4.1.9). Catalysed by leucine dehydrogenase: ldh.
L-Leucine <=> 4-Methyl-2-oxopentanoate. L-Leucine + 2-Oxoglutarate <=> 4-Methyl-2-oxopentanoate + L-Glutamate (R01090, EC 2.6.1.42). Catalysed by branched-chain amino acid aminotransferase: ilvK, ilvE.
Butanoyl-CoA <=> Crotonoyl-CoA. Butanoyl-CoA + FAD <=> FADH2 + Crotonoyl-CoA (R01175, EC 1.3.8.1). Catalysed by butyryl-CoA dehydrogenase: acdA (BMMGA3_16165).
beta-D-Glucose <=> beta-D-Glucose 6-phosphate. ATP + beta-D-Glucose <=> ADP + beta-D-Glucose 6-phosphate (R01600, EC 2.7.1.2). Catalysed by glucokinase: glcK.
Apo-[acyl-carrier protein] <=> Acyl-carrier protein. CoA + Apo-[acyl-carrier protein] <=> Adenosine 3',5'-bisphosphate + Acyl-carrier protein (R01625, EC 2.7.8.7). Catalysed by holo-[acyl-carrier protein] synthase: acpS (BMMGA3_01280).
alpha-D-Glucose <=> alpha-D-Glucose 6-phosphate. ATP + alpha-D-Glucose <=> ADP + alpha-D-Glucose 6-phosphate (R01786, EC 2.7.1.2). Catalysed by glucokinase: glcK.
N-Acetylornithine <=> N-Acetyl-L-glutamate 5-semialdehyde. N-Acetylornithine + 2-Oxoglutarate <=> N-Acetyl-L-glutamate 5-semialdehyde + L-Glutamate (R02283, EC 2.6.1.11). Catalysed by acetylornithine/N-succinyldiaminopimelate aminotransferase: argD (BMMGA3_04435).
N6-Acetyl-LL-2,6-diaminoheptanedioate <=> LL-2,6-Diaminoheptanedioate. N6-Acetyl-LL-2,6-diaminoheptanedioate + H2O <=> Acetate + LL-2,6-Diaminoheptanedioate (R02733, EC 3.5.1.47). Catalysed by N-acetyldiaminopimelate deacetylase: dapL (BMMGA3_05255).
(S)-3-Hydroxybutanoyl-CoA <=> Crotonoyl-CoA. (S)-3-Hydroxybutanoyl-CoA <=> Crotonoyl-CoA + H2O (R03026, EC 4.2.1.150). Catalysed by short-chain-enoyl-CoA hydratase: yngF (BMMGA3_04180).
(S)-2-Methylbutanoyl-CoA <=> 2-Methylbut-2-enoyl-CoA. (S)-2-Methylbutanoyl-CoA + Acceptor <=> 2-Methylbut-2-enoyl-CoA + Reduced acceptor (R03172, EC 1.3.8.1). Catalysed by butyryl-CoA dehydrogenase: acdA.
Links (S)-2-Methylbutanoyl-CoA and CoA. (S)-2-Methylbutanoyl-CoA + Enzyme N6-(dihydrolipoyl)lysine <=> CoA + [Dihydrolipoyllysine-residue (2-methylpropanoyl)transferase] S-(2-methylbutanoyl)dihydrolipoyllysine (R03174, EC 2.3.1.168). Catalysed by 2-oxoisovalerate dehydrogenase E2 component (dihydrolipoyl transacylase): bfmBB (BMMGA3_11315).
5-Phosphoribosylamine <=> 5'-Phosphoribosylglycinamide. ATP + 5-Phosphoribosylamine + Glycine <=> ADP + Orthophosphate + 5'-Phosphoribosylglycinamide (R04144, EC 6.3.4.13). Catalysed by phosphoribosylamine---glycine ligase: purD (BMMGA3_01690).
5'-Phosphoribosylglycinamide <=> 5'-Phosphoribosyl-N-formylglycinamide. 10-Formyltetrahydrofolate + 5'-Phosphoribosylglycinamide <=> Tetrahydrofolate + 5'-Phosphoribosyl-N-formylglycinamide (R04325, EC 2.1.2.2). Catalysed by phosphoribosylglycinamide formyltransferase 1: purN (BMMGA3_01680).
5'-Phosphoribosyl-N-formylglycinamide <=> 2-(Formamido)-N1-(5'-phosphoribosyl)acetamidine. ATP + 5'-Phosphoribosyl-N-formylglycinamide + L-Glutamine + H2O <=> ADP + Orthophosphate + 2-(Formamido)-N1-(5'-phosphoribosyl)acetamidine + L-Glutamate (R04463, EC 6.3.5.3). Catalysed by phosphoribosylformylglycinamidine synthase subunit PurS: BMMGA3_01655; phosphoribosylformylglycinamidine synthase subunit PurQ / glutaminase: purQ; phosphoribosylformylglycinamidine synthase subunit PurL: purL (BMMGA3_01665).
2-(Formamido)-N1-(5'-phosphoribosyl)acetamidine <=> Aminoimidazole ribotide. ATP + 2-(Formamido)-N1-(5'-phosphoribosyl)acetamidine <=> ADP + Orthophosphate + Aminoimidazole ribotide (R04208, EC 6.3.3.1). Catalysed by phosphoribosylformylglycinamidine cyclo-ligase: purM (BMMGA3_01675).
Aminoimidazole ribotide <=> 5-Carboxyamino-1-(5-phospho-D-ribosyl)imidazole. ATP + Aminoimidazole ribotide + HCO3- <=> ADP + Orthophosphate + 5-Carboxyamino-1-(5-phospho-D-ribosyl)imidazole (R07404, EC 6.3.4.18). Catalysed by 5-(carboxyamino)imidazole ribonucleotide synthase: purK (BMMGA3_01640).
5-Carboxyamino-1-(5-phospho-D-ribosyl)imidazole <=> 1-(5-Phospho-D-ribosyl)-5-amino-4-imidazolecarboxylate (R07405, EC 5.4.99.18). Catalysed by 5-(carboxyamino)imidazole ribonucleotide mutase: purE (BMMGA3_01635).
1-(5-Phospho-D-ribosyl)-5-amino-4-imidazolecarboxylate <=> 1-(5'-Phosphoribosyl)-5-amino-4-(N-succinocarboxamide)-imidazole. ATP + 1-(5-Phospho-D-ribosyl)-5-amino-4-imidazolecarboxylate + L-Aspartate <=> ADP + Orthophosphate + 1-(5'-Phosphoribosyl)-5-amino-4-(N-succinocarboxamide)-imidazole (R04591, EC 6.3.2.6). Catalysed by phosphoribosylaminoimidazole-succinocarboxamide synthase: purC (BMMGA3_01650).
1-(5'-Phosphoribosyl)-5-amino-4-(N-succinocarboxamide)-imidazole <=> 1-(5'-Phosphoribosyl)-5-amino-4-imidazolecarboxamide. 1-(5'-Phosphoribosyl)-5-amino-4-(N-succinocarboxamide)-imidazole <=> Fumarate + 1-(5'-Phosphoribosyl)-5-amino-4-imidazolecarboxamide (R04559, EC 4.3.2.2). Catalysed by adenylosuccinate lyase: purB (BMMGA3_01645).
1-(5'-Phosphoribosyl)-5-amino-4-imidazolecarboxamide <=> 1-(5'-Phosphoribosyl)-5-formamido-4-imidazolecarboxamide. 10-Formyltetrahydrofolate + 1-(5'-Phosphoribosyl)-5-amino-4-imidazolecarboxamide <=> Tetrahydrofolate + 1-(5'-Phosphoribosyl)-5-formamido-4-imidazolecarboxamide (R04560, EC 2.1.2.3). Catalysed by phosphoribosylaminoimidazolecarboxamide formyltransferase / IMP cyclohydrolase: purH.
N6-Acetyl-LL-2,6-diaminoheptanedioate <=> N-Acetyl-L-2-amino-6-oxopimelate. N6-Acetyl-LL-2,6-diaminoheptanedioate + 2-Oxoglutarate <=> N-Acetyl-L-2-amino-6-oxopimelate + L-Glutamate (R04467, EC 2.6.1.-). Catalysed by aminotransferase: patA (BMMGA3_05165).
2-Octaprenyl-6-methoxy-1,4-benzoquinone <=> 2-Octaprenyl-3-methyl-6-methoxy-1,4-benzoquinone. 2-Octaprenyl-6-methoxy-1,4-benzoquinone + S-Adenosyl-L-methionine <=> 2-Octaprenyl-3-methyl-6-methoxy-1,4-benzoquinone + S-Adenosyl-L-homocysteine (R04990). Catalysed by demethylmenaquinone methyltransferase / 2-methoxy-6-polyprenyl-1,4-benzoquinol methylase: ubiE.
UDP-glucose <=> D-Glucose 1-phosphate. UTP + D-Glucose 1-phosphate <=> Diphosphate + UDP-glucose (R00289, EC 2.7.7.9). Catalysed by UTP--glucose-1-phosphate uridylyltransferase: ytdA (BMMGA3_04870), gtaB1 (BMMGA3_15080), gtaB3 (BMMGA3_16375).
D-Fructose <=> D-Fructose 6-phosphate. ATP + D-Fructose <=> ADP + D-Fructose 6-phosphate (R00760, EC 2.7.1.4). Catalysed by fructokinase: gmuE (BMMGA3_03840).
Sucrose <=> D-Fructose. Sucrose + H2O <=> D-Fructose + D-Glucose (R00801, EC 3.2.1.20). Catalysed by alpha-glucosidase: BMMGA3_04350.
(S)-3-Methyl-2-oxopentanoic acid + Enzyme N6-(lipoyl)lysine <=> [Dihydrolipoyllysine-residue (2-methylpropanoyl)transferase] S-(2-methylbutanoyl)dihydrolipoyllysine + CO2 (R04225, EC 1.2.4.4). Catalysed by 2-oxoisovalerate dehydrogenase E1 component subunit alpha: bfmBAA (BMMGA3_11325); 2-oxoisovalerate dehydrogenase E1 component subunit beta: bfmBAB (BMMGA3_11320).
Enzyme N6-(dihydrolipoyl)lysine + NAD+ <=> Enzyme N6-(lipoyl)lysine + NADH + H+ (R07618, EC 1.8.1.4). Catalysed by dihydrolipoyl dehydrogenase: pdhD, bfmBC.

## Other genes on the map
plsX (BMMGA3_05955): Phosphate acyltransferase [K03621; EC 2.3.1.274]

## Modules complete in this genome
Valine/isoleucine biosynthesis, pyruvate => valine / 2-oxobutanoate => isoleucine (M00019)
Cysteine biosynthesis, serine => cysteine (M00021)
Shikimate pathway, phosphoenolpyruvate + erythrose-4P => chorismate (M00022)
Tryptophan biosynthesis, chorismate => tryptophan (M00023)
Riboflavin biosynthesis, plants and bacteria, GTP => riboflavin/FMN/FAD (M00125)
C10-C20 isoprenoid biosynthesis, bacteria (M00364)
Histidine biosynthesis, PRPP => histidine (M00026)
Glyoxylate cycle (M00012)
Menaquinone biosynthesis, chorismate (+ polyprenyl-PP) => menaquinol (M00116)
Pantothenate biosynthesis, valine/L-aspartate => pantothenate (M00119)
Threonine biosynthesis, aspartate => homoserine => threonine (M00018)
C5 isoprenoid biosynthesis, non-mevalonate pathway (M00096)
Leucine biosynthesis, 2-oxoisovalerate => 2-oxoisocaproate (M00432)
Siroheme biosynthesis, glutamyl-tRNA => siroheme (M00846)
dTDP-L-Rha biosynthesis, Glc-1P => dTDP-L-Rha (M00793)

## Related pathways
Glycolysis / Gluconeogenesis; Citrate cycle (TCA cycle); Pentose phosphate pathway; Ascorbate and aldarate metabolism; Ubiquinone and other terpenoid-quinone biosynthesis; Arginine biosynthesis; Purine metabolism; Alanine, aspartate and glutamate metabolism; Glycine, serine and threonine metabolism; Monobactam biosynthesis; Cysteine and methionine metabolism; Valine, leucine and isoleucine degradation; Valine, leucine and isoleucine biosynthesis; Lysine biosynthesis; Carbapenem biosynthesis; Histidine metabolism; Tryptophan metabolism; Phenylalanine, tyrosine and tryptophan biosynthesis; Novobiocin biosynthesis; Cyanoamino acid metabolism; Starch and sucrose metabolism; Streptomycin biosynthesis; Polyketide sugar unit biosynthesis; Acarbose and validamycin biosynthesis; Glycerophospholipid metabolism; alpha-Linolenic acid metabolism; Glyoxylate and dicarboxylate metabolism; Butanoate metabolism; Riboflavin metabolism; Pantothenate and CoA biosynthesis; Porphyrin metabolism; Terpenoid backbone biosynthesis; Biosynthesis of various plant secondary metabolites
